A KEGG organism pathway
Organism: Francisella orientalis LADL 07-285A (Prokaryotes > Bacteria > other Gammaproteobacteria > Francisella) (part 1 of 5)
The steps and any description are KEGG's general ones. This genome's genes are matched to them by orthology.

Reaction sequence 1:
Step 1: Acetyl-[acyl-carrier protein] + Malonyl-[acyl-carrier protein] <=> Acetoacetyl-[acp]. Acetyl-[acyl-carrier protein] + Malonyl-[acyl-carrier protein] <=> Acetoacetyl-[acp] + CO2 + Acyl-carrier protein (R04355, EC 2.3.1.179, 2.3.1.41). Catalysed by 3-oxoacyl-[acyl-carrier-protein] synthase I: M973_08985; 3-oxoacyl-[acyl-carrier-protein] synthase II: M973_07700, M973_08970.
Step 2: Acetoacetyl-[acp] <=> (3R)-3-Hydroxybutanoyl-[acyl-carrier protein]. (3R)-3-Hydroxybutanoyl-[acyl-carrier protein] + NADP+ <=> Acetoacetyl-[acp] + NADPH + H+ (R04533, EC 1.1.1.100). Catalysed by 3-oxoacyl-[acyl-carrier protein] reductase: fabG (M973_07690), fabG (M973_08220), fabG (M973_08975).
Step 3: (3R)-3-Hydroxybutanoyl-[acyl-carrier protein] <=> But-2-enoyl-[acyl-carrier protein]. (3R)-3-Hydroxybutanoyl-[acyl-carrier protein] <=> But-2-enoyl-[acyl-carrier protein] + H2O (R04428, EC 4.2.1.59). Catalysed by 3-hydroxyacyl-[acyl-carrier-protein] dehydratase: M973_08625, M973_09020.
Step 4: But-2-enoyl-[acyl-carrier protein] <=> Butyryl-[acp]. Butyryl-[acp] + NAD+ <=> But-2-enoyl-[acyl-carrier protein] + NADH + H+ (R04429, EC 1.3.1.9). Catalysed by enoyl-[acyl-carrier protein] reductase I: M973_07070. Alternatively: Butyryl-[acp] + NADP+ <=> But-2-enoyl-[acyl-carrier protein] + NADPH + H+ (R04430, EC 1.3.1.10). Catalysed by enoyl-[acyl-carrier protein] reductase I: M973_07070.
Step 5: Butyryl-[acp] + Malonyl-[acyl-carrier protein] <=> 3-Oxohexanoyl-[acp]. Butyryl-[acp] + Malonyl-[acyl-carrier protein] <=> 3-Oxohexanoyl-[acp] + CO2 + Acyl-carrier protein (R04952, EC 2.3.1.179, 2.3.1.41). Catalysed by 3-oxoacyl-[acyl-carrier-protein] synthase I: M973_08985; 3-oxoacyl-[acyl-carrier-protein] synthase II: M973_07700, M973_08970.
Step 6: 3-Oxohexanoyl-[acp] <=> (3R)-3-Hydroxyhexanoyl-[acyl-carrier protein]. (3R)-3-Hydroxyhexanoyl-[acyl-carrier protein] + NADP+ <=> 3-Oxohexanoyl-[acp] + NADPH + H+ (R04953, EC 1.1.1.100). Catalysed by 3-oxoacyl-[acyl-carrier protein] reductase: fabG.
Step 7: (3R)-3-Hydroxyhexanoyl-[acyl-carrier protein] <=> trans-Hex-2-enoyl-[acp]. (3R)-3-Hydroxyhexanoyl-[acyl-carrier protein] <=> trans-Hex-2-enoyl-[acp] + H2O (R04954, EC 4.2.1.59). Catalysed by 3-hydroxyacyl-[acyl-carrier-protein] dehydratase: M973_08625, M973_09020.
Step 8: trans-Hex-2-enoyl-[acp] <=> Hexanoyl-[acp]. Hexanoyl-[acp] + NAD+ <=> trans-Hex-2-enoyl-[acp] + NADH + H+ (R04955, EC 1.3.1.9). Catalysed by enoyl-[acyl-carrier protein] reductase I: M973_07070. Alternatively: Hexanoyl-[acp] + NADP+ <=> trans-Hex-2-enoyl-[acp] + NADPH + H+ (R04956, EC 1.3.1.10). Catalysed by enoyl-[acyl-carrier protein] reductase I: M973_07070.
Step 9: Hexanoyl-[acp] + Malonyl-[acyl-carrier protein] <=> 3-Oxooctanoyl-[acp]. Hexanoyl-[acp] + Malonyl-[acyl-carrier protein] <=> 3-Oxooctanoyl-[acp] + CO2 + Acyl-carrier protein (R04957, EC 2.3.1.179, 2.3.1.41). Catalysed by 3-oxoacyl-[acyl-carrier-protein] synthase I: M973_08985; 3-oxoacyl-[acyl-carrier-protein] synthase II: M973_07700, M973_08970.
Step 10: 3-Oxooctanoyl-[acp] <=> (3R)-3-Hydroxyoctanoyl-[acyl-carrier protein]. (3R)-3-Hydroxyoctanoyl-[acyl-carrier protein] + NADP+ <=> 3-Oxooctanoyl-[acp] + NADPH + H+ (R04536, EC 1.1.1.100). Catalysed by 3-oxoacyl-[acyl-carrier protein] reductase: fabG.
Step 11: (3R)-3-Hydroxyoctanoyl-[acyl-carrier protein] <=> trans-Oct-2-enoyl-[acp]. (3R)-3-Hydroxyoctanoyl-[acyl-carrier protein] <=> trans-Oct-2-enoyl-[acp] + H2O (R04537, EC 4.2.1.59). Catalysed by 3-hydroxyacyl-[acyl-carrier-protein] dehydratase: M973_08625, M973_09020.
Step 12: trans-Oct-2-enoyl-[acp] <=> Octanoyl-[acp]. Octanoyl-[acp] + NAD+ <=> trans-Oct-2-enoyl-[acp] + NADH + H+ (R04958, EC 1.3.1.9). Catalysed by enoyl-[acyl-carrier protein] reductase I: M973_07070. Alternatively: Octanoyl-[acp] + NADP+ <=> trans-Oct-2-enoyl-[acp] + NADPH + H+ (R04959, EC 1.3.1.10). Catalysed by enoyl-[acyl-carrier protein] reductase I: M973_07070.
Step 13: Octanoyl-[acp] + Malonyl-[acyl-carrier protein] <=> 3-Oxodecanoyl-[acp]. Octanoyl-[acp] + Malonyl-[acyl-carrier protein] <=> 3-Oxodecanoyl-[acp] + CO2 + Acyl-carrier protein (R04960, EC 2.3.1.179, 2.3.1.41). Catalysed by 3-oxoacyl-[acyl-carrier-protein] synthase I: M973_08985; 3-oxoacyl-[acyl-carrier-protein] synthase II: M973_07700, M973_08970.
Step 14: 3-Oxodecanoyl-[acp] <=> (3R)-3-Hydroxydecanoyl-[acyl-carrier protein]. (3R)-3-Hydroxydecanoyl-[acyl-carrier protein] + NADP+ <=> 3-Oxodecanoyl-[acp] + NADPH (R04534, EC 1.1.1.100). Catalysed by 3-oxoacyl-[acyl-carrier protein] reductase: fabG.
Step 15: (3R)-3-Hydroxydecanoyl-[acyl-carrier protein] <=> trans-Dec-2-enoyl-[acp]. (3R)-3-Hydroxydecanoyl-[acyl-carrier protein] <=> trans-Dec-2-enoyl-[acp] + H2O (R04535, EC 4.2.1.59). Catalysed by 3-hydroxyacyl-[acyl-carrier-protein] dehydratase: M973_08625, M973_09020.
Step 16: trans-Dec-2-enoyl-[acp] <=> Decanoyl-[acp]. Decanoyl-[acp] + NAD+ <=> trans-Dec-2-enoyl-[acp] + NADH + H+ (R04961, EC 1.3.1.9). Catalysed by enoyl-[acyl-carrier protein] reductase I: M973_07070. Alternatively: Decanoyl-[acp] + NADP+ <=> trans-Dec-2-enoyl-[acp] + NADPH + H+ (R04962, EC 1.3.1.10). Catalysed by enoyl-[acyl-carrier protein] reductase I: M973_07070.
Step 17: Decanoyl-[acp] + Malonyl-[acyl-carrier protein] <=> 3-Oxododecanoyl-[acp]. Decanoyl-[acp] + Malonyl-[acyl-carrier protein] <=> 3-Oxododecanoyl-[acp] + CO2 + Acyl-carrier protein (R04963, EC 2.3.1.179, 2.3.1.41). Catalysed by 3-oxoacyl-[acyl-carrier-protein] synthase I: M973_08985; 3-oxoacyl-[acyl-carrier-protein] synthase II: M973_07700, M973_08970.
Step 18: 3-Oxododecanoyl-[acp] <=> (3R)-3-Hydroxydodecanoyl-[acyl-carrier protein]. (3R)-3-Hydroxydodecanoyl-[acyl-carrier protein] + NADP+ <=> 3-Oxododecanoyl-[acp] + NADPH + H+ (R04964, EC 1.1.1.100). Catalysed by 3-oxoacyl-[acyl-carrier protein] reductase: fabG.
Step 19: (3R)-3-Hydroxydodecanoyl-[acyl-carrier protein] <=> trans-Dodec-2-enoyl-[acp]. (3R)-3-Hydroxydodecanoyl-[acyl-carrier protein] <=> trans-Dodec-2-enoyl-[acp] + H2O (R04965, EC 4.2.1.59). Catalysed by 3-hydroxyacyl-[acyl-carrier-protein] dehydratase: M973_08625, M973_09020.
Step 20: trans-Dodec-2-enoyl-[acp] <=> Dodecanoyl-[acyl-carrier protein]. Dodecanoyl-[acyl-carrier protein] + NAD+ <=> trans-Dodec-2-enoyl-[acp] + NADH + H+ (R04724, EC 1.3.1.9). Catalysed by enoyl-[acyl-carrier protein] reductase I: M973_07070. Alternatively: Dodecanoyl-[acyl-carrier protein] + NADP+ <=> trans-Dodec-2-enoyl-[acp] + NADPH + H+ (R04725, EC 1.3.1.10). Catalysed by enoyl-[acyl-carrier protein] reductase I: M973_07070.
Step 21: Dodecanoyl-[acyl-carrier protein] + Malonyl-[acyl-carrier protein] <=> 3-Oxotetradecanoyl-[acp]. Dodecanoyl-[acyl-carrier protein] + Malonyl-[acyl-carrier protein] <=> 3-Oxotetradecanoyl-[acp] + CO2 + Acyl-carrier protein (R04726, EC 2.3.1.179, 2.3.1.41). Catalysed by 3-oxoacyl-[acyl-carrier-protein] synthase I: M973_08985; 3-oxoacyl-[acyl-carrier-protein] synthase II: M973_07700, M973_08970.
Step 22: 3-Oxotetradecanoyl-[acp] <=> (3R)-3-Hydroxytetradecanoyl-[acyl-carrier protein]. (3R)-3-Hydroxytetradecanoyl-[acyl-carrier protein] + NADP+ <=> 3-Oxotetradecanoyl-[acp] + NADPH + H+ (R04566, EC 1.1.1.100). Catalysed by 3-oxoacyl-[acyl-carrier protein] reductase: fabG.
Step 23: (3R)-3-Hydroxytetradecanoyl-[acyl-carrier protein] <=> trans-Tetradec-2-enoyl-[acp]. (3R)-3-Hydroxytetradecanoyl-[acyl-carrier protein] <=> trans-Tetradec-2-enoyl-[acp] + H2O (R04568, EC 4.2.1.59). Catalysed by 3-hydroxyacyl-[acyl-carrier-protein] dehydratase: M973_08625, M973_09020.
Step 24: trans-Tetradec-2-enoyl-[acp] <=> Tetradecanoyl-[acp]. Tetradecanoyl-[acp] + NAD+ <=> trans-Tetradec-2-enoyl-[acp] + NADH + H+ (R04966, EC 1.3.1.9). Catalysed by enoyl-[acyl-carrier protein] reductase I: M973_07070. Alternatively: Tetradecanoyl-[acp] + NADP+ <=> trans-Tetradec-2-enoyl-[acp] + NADPH + H+ (R04967, EC 1.3.1.10). Catalysed by enoyl-[acyl-carrier protein] reductase I: M973_07070.
Step 25: Tetradecanoyl-[acp] + Malonyl-[acyl-carrier protein] <=> 3-Oxohexadecanoyl-[acp]. Tetradecanoyl-[acp] + Malonyl-[acyl-carrier protein] <=> 3-Oxohexadecanoyl-[acp] + CO2 + Acyl-carrier protein (R04968, EC 2.3.1.179, 2.3.1.41). Catalysed by 3-oxoacyl-[acyl-carrier-protein] synthase I: M973_08985; 3-oxoacyl-[acyl-carrier-protein] synthase II: M973_07700, M973_08970.
Step 26: 3-Oxohexadecanoyl-[acp] <=> (3R)-3-Hydroxypalmitoyl-[acyl-carrier protein]. (3R)-3-Hydroxypalmitoyl-[acyl-carrier protein] + NADP+ <=> 3-Oxohexadecanoyl-[acp] + NADPH + H+ (R04543, EC 1.1.1.100). Catalysed by 3-oxoacyl-[acyl-carrier protein] reductase: fabG.
Step 27: (3R)-3-Hydroxypalmitoyl-[acyl-carrier protein] <=> trans-Hexadec-2-enoyl-[acp]. (3R)-3-Hydroxypalmitoyl-[acyl-carrier protein] <=> trans-Hexadec-2-enoyl-[acp] + H2O (R04544, EC 4.2.1.59). Catalysed by 3-hydroxyacyl-[acyl-carrier-protein] dehydratase: M973_08625, M973_09020.
Step 28: trans-Hexadec-2-enoyl-[acp] <=> Hexadecanoyl-[acp]. Hexadecanoyl-[acp] + NAD+ <=> trans-Hexadec-2-enoyl-[acp] + NADH + H+ (R04969, EC 1.3.1.9). Catalysed by enoyl-[acyl-carrier protein] reductase I: M973_07070. Alternatively: Hexadecanoyl-[acp] + NADP+ <=> trans-Hexadec-2-enoyl-[acp] + NADPH + H+ (R04970, EC 1.3.1.10). Catalysed by enoyl-[acyl-carrier protein] reductase I: M973_07070.

Reaction sequence 2:
Step 1: 5-Phospho-alpha-D-ribose 1-diphosphate + L-Glutamine <=> 5-Phosphoribosylamine. 5-Phosphoribosylamine + Diphosphate + L-Glutamate <=> L-Glutamine + 5-Phospho-alpha-D-ribose 1-diphosphate + H2O (R01072, EC 2.4.2.14). Catalysed by amidophosphoribosyltransferase: M973_09945.
Step 2: 5-Phosphoribosylamine <=> 5'-Phosphoribosylglycinamide. ATP + 5-Phosphoribosylamine + Glycine <=> ADP + Orthophosphate + 5'-Phosphoribosylglycinamide (R04144, EC 6.3.4.13). Catalysed by fusion protein PurCD: M973_02535.
Step 3: 5'-Phosphoribosylglycinamide <=> 5'-Phosphoribosyl-N-formylglycinamide. 10-Formyltetrahydrofolate + 5'-Phosphoribosylglycinamide <=> Tetrahydrofolate + 5'-Phosphoribosyl-N-formylglycinamide (R04325, EC 2.1.2.2). Catalysed by phosphoribosylglycinamide formyltransferase 1: M973_02540. Alternatively: Formate + ATP + 5'-Phosphoribosylglycinamide <=> ADP + Orthophosphate + 5'-Phosphoribosyl-N-formylglycinamide (R06974, EC 6.3.1.21). Catalysed by phosphoribosylglycinamide formyltransferase 2: purT (M973_00130).
Step 4: 5'-Phosphoribosyl-N-formylglycinamide <=> 2-(Formamido)-N1-(5'-phosphoribosyl)acetamidine. ATP + 5'-Phosphoribosyl-N-formylglycinamide + L-Glutamine + H2O <=> ADP + Orthophosphate + 2-(Formamido)-N1-(5'-phosphoribosyl)acetamidine + L-Glutamate (R04463, EC 6.3.5.3). Catalysed by phosphoribosylformylglycinamidine synthase: M973_09940.
Step 5: 2-(Formamido)-N1-(5'-phosphoribosyl)acetamidine <=> Aminoimidazole ribotide. ATP + 2-(Formamido)-N1-(5'-phosphoribosyl)acetamidine <=> ADP + Orthophosphate + Aminoimidazole ribotide (R04208, EC 6.3.3.1). Catalysed by phosphoribosylformylglycinamidine cyclo-ligase: M973_02530.
Step 6: Aminoimidazole ribotide <=> 5-Carboxyamino-1-(5-phospho-D-ribosyl)imidazole. ATP + Aminoimidazole ribotide + HCO3- <=> ADP + Orthophosphate + 5-Carboxyamino-1-(5-phospho-D-ribosyl)imidazole (R07404, EC 6.3.4.18). Catalysed by 5-(carboxyamino)imidazole ribonucleotide synthase: M973_02550.
Step 7: 5-Carboxyamino-1-(5-phospho-D-ribosyl)imidazole <=> 1-(5-Phospho-D-ribosyl)-5-amino-4-imidazolecarboxylate (R07405, EC 5.4.99.18). Catalysed by 5-(carboxyamino)imidazole ribonucleotide mutase: M973_02545.
Step 8: 1-(5-Phospho-D-ribosyl)-5-amino-4-imidazolecarboxylate <=> 1-(5'-Phosphoribosyl)-5-amino-4-(N-succinocarboxamide)-imidazole. ATP + 1-(5-Phospho-D-ribosyl)-5-amino-4-imidazolecarboxylate + L-Aspartate <=> ADP + Orthophosphate + 1-(5'-Phosphoribosyl)-5-amino-4-(N-succinocarboxamide)-imidazole (R04591, EC 6.3.2.6). Catalysed by fusion protein PurCD: M973_02535.
Step 9: 1-(5'-Phosphoribosyl)-5-amino-4-(N-succinocarboxamide)-imidazole <=> 1-(5'-Phosphoribosyl)-5-amino-4-imidazolecarboxamide. 1-(5'-Phosphoribosyl)-5-amino-4-(N-succinocarboxamide)-imidazole <=> Fumarate + 1-(5'-Phosphoribosyl)-5-amino-4-imidazolecarboxamide (R04559, EC 4.3.2.2). Catalysed by adenylosuccinate lyase: M973_09930.
Step 10: 1-(5'-Phosphoribosyl)-5-amino-4-imidazolecarboxamide <=> 1-(5'-Phosphoribosyl)-5-formamido-4-imidazolecarboxamide. 10-Formyltetrahydrofolate + 1-(5'-Phosphoribosyl)-5-amino-4-imidazolecarboxamide <=> Tetrahydrofolate + 1-(5'-Phosphoribosyl)-5-formamido-4-imidazolecarboxamide (R04560, EC 2.1.2.3). Catalysed by phosphoribosylaminoimidazolecarboxamide formyltransferase / IMP cyclohydrolase: purH (M973_01195).
Step 11: 1-(5'-Phosphoribosyl)-5-formamido-4-imidazolecarboxamide <=> IMP. IMP + H2O <=> 1-(5'-Phosphoribosyl)-5-formamido-4-imidazolecarboxamide (R01127, EC 3.5.4.10). Catalysed by phosphoribosylaminoimidazolecarboxamide formyltransferase / IMP cyclohydrolase: purH.

Reaction sequence 3:
Step 1: Acetyl-CoA + Oxaloacetate <=> Citrate. Citrate + CoA <=> Acetyl-CoA + H2O + Oxaloacetate (R00351, EC 2.3.3.1). Catalysed by citrate synthase: gltA (M973_09590).
Step 2: Citrate <=> Isocitrate. Citrate <=> cis-Aconitate + H2O (R01325, EC 4.2.1.3). Catalysed by aconitate hydratase: M973_09505. Then: Isocitrate <=> cis-Aconitate + H2O (R01900, EC 4.2.1.3). Catalysed by aconitate hydratase: M973_09505. Alternatively: Citrate <=> Isocitrate (R01324, EC 4.2.1.3). Catalysed by aconitate hydratase: M973_09505.
Step 3: Isocitrate <=> 2-Oxoglutarate. Isocitrate + NADP+ <=> Oxalosuccinate + NADPH + H+ (R01899, EC 1.1.1.42). Catalysed by isocitrate dehydrogenase: M973_08360. Then: Oxalosuccinate <=> 2-Oxoglutarate + CO2 (R00268, EC 1.1.1.42). Catalysed by isocitrate dehydrogenase: M973_08360. Alternatively: Isocitrate + NADP+ <=> 2-Oxoglutarate + CO2 + NADPH + H+ (R00267, EC 1.1.1.42). Catalysed by isocitrate dehydrogenase: M973_08360.
Step 4: 2-Oxoglutarate + Enzyme N6-(lipoyl)lysine => [Dihydrolipoyllysine-residue succinyltransferase] S-succinyldihydrolipoyllysine. 2-Oxoglutarate + Thiamin diphosphate <=> 3-Carboxy-1-hydroxypropyl-ThPP + CO2 (R00621, EC 1.2.4.2). Catalysed by 2-oxoglutarate dehydrogenase E1 component: M973_09565. Then: 3-Carboxy-1-hydroxypropyl-ThPP + Enzyme N6-(lipoyl)lysine <=> [Dihydrolipoyllysine-residue succinyltransferase] S-succinyldihydrolipoyllysine + Thiamin diphosphate (R03316, EC 1.2.4.2). Catalysed by 2-oxoglutarate dehydrogenase E1 component: M973_09565. Alternatively: 2-Oxoglutarate + Enzyme N6-(lipoyl)lysine <=> [Dihydrolipoyllysine-residue succinyltransferase] S-succinyldihydrolipoyllysine + CO2 (R01700, EC 1.2.4.2). Catalysed by 2-oxoglutarate dehydrogenase E1 component: M973_09565.
Step 5: [Dihydrolipoyllysine-residue succinyltransferase] S-succinyldihydrolipoyllysine => Succinyl-CoA + Enzyme N6-(dihydrolipoyl)lysine. Succinyl-CoA + Enzyme N6-(dihydrolipoyl)lysine <=> CoA + [Dihydrolipoyllysine-residue succinyltransferase] S-succinyldihydrolipoyllysine (R02570, EC 2.3.1.61). Catalysed by 2-oxoglutarate dehydrogenase E2 component (dihydrolipoamide succinyltransferase): M973_09560.
Step 6: Enzyme N6-(dihydrolipoyl)lysine <=> Enzyme N6-(lipoyl)lysine. Enzyme N6-(dihydrolipoyl)lysine + NAD+ <=> Enzyme N6-(lipoyl)lysine + NADH + H+ (R07618, EC 1.8.1.4). Catalysed by dihydrolipoyl dehydrogenase: M973_08685.
Step 7: Succinyl-CoA <=> Succinate. ATP + Succinate + CoA <=> ADP + Orthophosphate + Succinyl-CoA (R00405, EC 6.2.1.5). Catalysed by succinyl-CoA synthetase alpha subunit: M973_03505; succinyl-CoA synthetase beta subunit: sucC (M973_03510).
Step 8: Succinate <=> Fumarate. Quinone + Succinate <=> Hydroquinone + Fumarate (R02164, EC 1.3.5.1). Catalysed by succinate dehydrogenase flavoprotein subunit: sdhA (M973_09575); succinate dehydrogenase iron-sulfur subunit: sdhB (M973_09570); succinate dehydrogenase cytochrome b subunit: M973_09585; succinate dehydrogenase membrane anchor subunit: M973_09580.
Step 9: Fumarate <=> (S)-Malate. (S)-Malate <=> Fumarate + H2O (R01082, EC 4.2.1.2). Catalysed by fumarate hydratase, class I: M973_02075.
Step 10: (S)-Malate <=> Oxaloacetate. (S)-Malate + NAD+ <=> Oxaloacetate + NADH + H+ (R00342, EC 1.1.1.37). Catalysed by malate dehydrogenase: M973_06150.

Reaction sequence 4:
Step 1: Malonyl-[acyl-carrier protein] <=> Malonyl-[acp] methyl ester. S-Adenosyl-L-methionine + Malonyl-[acyl-carrier protein] <=> S-Adenosyl-L-homocysteine + Malonyl-[acp] methyl ester (R09543, EC 2.1.1.197). Catalysed by malonyl-CoA O-methyltransferase: M973_02695.
Step 2: Malonyl-[acp] methyl ester <=> 3-Ketoglutaryl-[acp] methyl ester. Malonyl-[acp] methyl ester + Malonyl-[acyl-carrier protein] <=> 3-Ketoglutaryl-[acp] methyl ester + CO2 + Acyl-carrier protein (R10115, EC 2.3.1.179, 2.3.1.41). Catalysed by 3-oxoacyl-[acyl-carrier-protein] synthase I: M973_08985; 3-oxoacyl-[acyl-carrier-protein] synthase II: M973_07700, M973_08970.
Step 3: 3-Ketoglutaryl-[acp] methyl ester <=> 3-Hydroxyglutaryl-[acp] methyl ester. 3-Ketoglutaryl-[acp] methyl ester + NADPH + H+ <=> 3-Hydroxyglutaryl-[acp] methyl ester + NADP+ (R10116, EC 1.1.1.100). Catalysed by 3-oxoacyl-[acyl-carrier protein] reductase: fabG.
Step 4: 3-Hydroxyglutaryl-[acp] methyl ester <=> Enoylglutaryl-[acp] methyl ester. 3-Hydroxyglutaryl-[acp] methyl ester <=> Enoylglutaryl-[acp] methyl ester + H2O (R10117, EC 4.2.1.59). Catalysed by 3-hydroxyacyl-[acyl-carrier-protein] dehydratase: M973_08625, M973_09020.
Step 5: Enoylglutaryl-[acp] methyl ester <=> Glutaryl-[acp] methyl ester. Enoylglutaryl-[acp] methyl ester + NADPH + H+ <=> Glutaryl-[acp] methyl ester + NADP+ (R10118, EC 1.3.1.10). Catalysed by enoyl-[acyl-carrier protein] reductase I: M973_07070.
Step 6: Glutaryl-[acp] methyl ester <=> 3-Ketopimeloyl-[acp] methyl ester. Glutaryl-[acp] methyl ester + Malonyl-[acyl-carrier protein] <=> 3-Ketopimeloyl-[acp] methyl ester + CO2 + Acyl-carrier protein (R10119, EC 2.3.1.179, 2.3.1.41). Catalysed by 3-oxoacyl-[acyl-carrier-protein] synthase I: M973_08985; 3-oxoacyl-[acyl-carrier-protein] synthase II: M973_07700, M973_08970.
Step 7: 3-Ketopimeloyl-[acp] methyl ester <=> 3-Hydroxypimeloyl-[acp] methyl ester. 3-Ketopimeloyl-[acp] methyl ester + NADPH + H+ <=> 3-Hydroxypimeloyl-[acp] methyl ester + NADP+ (R10120, EC 1.1.1.100). Catalysed by 3-oxoacyl-[acyl-carrier protein] reductase: fabG.
Step 8: 3-Hydroxypimeloyl-[acp] methyl ester <=> Enoylpimeloyl-[acp] methyl ester. 3-Hydroxypimeloyl-[acp] methyl ester <=> Enoylpimeloyl-[acp] methyl ester + H2O (R10121, EC 4.2.1.59). Catalysed by 3-hydroxyacyl-[acyl-carrier-protein] dehydratase: M973_08625, M973_09020.
Step 9: Enoylpimeloyl-[acp] methyl ester <=> Pimeloyl-[acyl-carrier protein] methyl ester. Enoylpimeloyl-[acp] methyl ester + NADPH + H+ <=> Pimeloyl-[acyl-carrier protein] methyl ester + NADP+ (R10122, EC 1.3.1.10). Catalysed by enoyl-[acyl-carrier protein] reductase I: M973_07070.
Step 10: Pimeloyl-[acyl-carrier protein] methyl ester <=> Pimeloyl-[acyl-carrier protein]. Pimeloyl-[acyl-carrier protein] methyl ester + H2O <=> Pimeloyl-[acyl-carrier protein] + Methanol (R09725, EC 3.1.1.85). Catalysed by pimeloyl-[acyl-carrier protein] methyl ester esterase: M973_05245.

Reaction sequence 5:
Step 1: ADP <=> dADP. dADP + Thioredoxin disulfide + H2O <=> Thioredoxin + ADP (R02017, EC 1.17.4.1). Catalysed by ribonucleoside-diphosphate reductase alpha chain: M973_06155; ribonucleoside-diphosphate reductase beta chain: M973_06160.
Step 2: dADP <=> dATP. ATP + dADP <=> ADP + dATP (R01137, EC 2.7.4.6). Catalysed by nucleoside-diphosphate kinase: M973_01735.
Step 3: New starting compound: GDP <=> dGDP. dGDP + Thioredoxin disulfide + H2O <=> GDP + Thioredoxin (R02019, EC 1.17.4.1). Catalysed by ribonucleoside-diphosphate reductase alpha chain: M973_06155; ribonucleoside-diphosphate reductase beta chain: M973_06160.
Step 4: dGDP <=> dGTP. ATP + dGDP <=> ADP + dGTP (R01857, EC 2.7.4.6). Catalysed by nucleoside-diphosphate kinase: M973_01735.
Step 5: New starting compound: CDP <=> dCDP. dCDP + Thioredoxin disulfide + H2O <=> Thioredoxin + CDP (R02024, EC 1.17.4.1). Catalysed by ribonucleoside-diphosphate reductase alpha chain: M973_06155; ribonucleoside-diphosphate reductase beta chain: M973_06160.
Step 6: dCDP <=> dCTP. ATP + dCDP <=> ADP + dCTP (R02326, EC 2.7.4.6). Catalysed by nucleoside-diphosphate kinase: M973_01735.
Step 7: New starting compound: UDP <=> dUDP. dUDP + Thioredoxin disulfide + H2O <=> Thioredoxin + UDP (R02018, EC 1.17.4.1). Catalysed by ribonucleoside-diphosphate reductase alpha chain: M973_06155; ribonucleoside-diphosphate reductase beta chain: M973_06160.
Step 8: dUDP <=> dUTP. ATP + dUDP <=> ADP + dUTP (R02331, EC 2.7.4.6). Catalysed by nucleoside-diphosphate kinase: M973_01735.

Reaction sequence 6:
Step 1: Oxaloacetate <=> Phosphoenolpyruvate. ATP + Oxaloacetate <=> ADP + Phosphoenolpyruvate + CO2 (R00341, EC 4.1.1.49). Catalysed by phosphoenolpyruvate carboxykinase (ATP): M973_03210.
Step 2: Phosphoenolpyruvate <=> 2-Phospho-D-glycerate. 2-Phospho-D-glycerate <=> Phosphoenolpyruvate + H2O (R00658, EC 4.2.1.11). Catalysed by enolase 1/2/3: eno (M973_03650), eno (M973_06290).
Step 3: 2-Phospho-D-glycerate <=> 3-Phospho-D-glycerate (R01518, EC 5.4.2.12). Catalysed by 2,3-bisphosphoglycerate-independent phosphoglycerate mutase: M973_03850.
Step 4: 3-Phospho-D-glycerate <=> 3-Phospho-D-glyceroyl phosphate. ATP + 3-Phospho-D-glycerate <=> ADP + 3-Phospho-D-glyceroyl phosphate (R01512, EC 2.7.2.3). Catalysed by phosphoglycerate kinase: M973_07650.
Step 5: 3-Phospho-D-glyceroyl phosphate <=> D-Glyceraldehyde 3-phosphate. D-Glyceraldehyde 3-phosphate + Orthophosphate + NAD+ <=> 3-Phospho-D-glyceroyl phosphate + NADH + H+ (R01061, EC 1.2.1.12). Catalysed by glyceraldehyde 3-phosphate dehydrogenase (phosphorylating): M973_07655.
Step 6: D-Glyceraldehyde 3-phosphate <=> Glycerone phosphate (R01015, EC 5.3.1.1). Catalysed by triosephosphate isomerase (TIM): M973_09545.
Step 7: Glycerone phosphate + D-Glyceraldehyde 3-phosphate <=> D-Fructose 1,6-bisphosphate. D-Fructose 1,6-bisphosphate <=> Glycerone phosphate + D-Glyceraldehyde 3-phosphate (R01068, EC 4.1.2.13). Catalysed by fructose-bisphosphate aldolase, class II: M973_07640.
Step 8: D-Fructose 1,6-bisphosphate <=> D-Fructose 6-phosphate. D-Fructose 1,6-bisphosphate + H2O <=> D-Fructose 6-phosphate + Orthophosphate (R00762, EC 3.1.3.11). Catalysed by fructose-1,6-bisphosphatase II: glpX (M973_01860).

Reaction sequence 7:
Step 1: Phosphoenolpyruvate + D-Erythrose 4-phosphate <=> 2-Dehydro-3-deoxy-D-arabino-heptonate 7-phosphate. Phosphoenolpyruvate + D-Erythrose 4-phosphate + H2O <=> 2-Dehydro-3-deoxy-D-arabino-heptonate 7-phosphate + Orthophosphate (R01826, EC 2.5.1.54). Catalysed by 3-deoxy-7-phosphoheptulonate synthase: M973_05375.
Step 2: 2-Dehydro-3-deoxy-D-arabino-heptonate 7-phosphate <=> 3-Dehydroquinate. 2-Dehydro-3-deoxy-D-arabino-heptonate 7-phosphate <=> 3-Dehydroquinate + Orthophosphate (R03083, EC 4.2.3.4). Catalysed by 3-dehydroquinate synthase: M973_06335.
Step 3: 3-Dehydroquinate <=> 3-Dehydroshikimate. 3-Dehydroquinate <=> 3-Dehydroshikimate + H2O (R03084, EC 4.2.1.10). Catalysed by 3-dehydroquinate dehydratase II: M973_03335.
Step 4: 3-Dehydroshikimate <=> Shikimate. Shikimate + NADP+ <=> 3-Dehydroshikimate + NADPH + H+ (R02413, EC 1.1.1.25). Catalysed by shikimate dehydrogenase: M973_00665.
Step 5: Shikimate <=> Shikimate 3-phosphate. ATP + Shikimate <=> ADP + Shikimate 3-phosphate (R02412, EC 2.7.1.71). Catalysed by shikimate kinase: aroK (M973_06340).
Step 6: Shikimate 3-phosphate <=> 5-O-(1-Carboxyvinyl)-3-phosphoshikimate. Phosphoenolpyruvate + Shikimate 3-phosphate <=> Orthophosphate + 5-O-(1-Carboxyvinyl)-3-phosphoshikimate (R03460, EC 2.5.1.19). Catalysed by 3-phosphoshikimate 1-carboxyvinyltransferase: M973_04235.
Step 7: 5-O-(1-Carboxyvinyl)-3-phosphoshikimate <=> Chorismate. 5-O-(1-Carboxyvinyl)-3-phosphoshikimate <=> Chorismate + Orthophosphate (R01714, EC 4.2.3.5). Catalysed by chorismate synthase: M973_02450.

Reaction sequence 8:
Step 1: D-Fructose 6-phosphate <=> D-Glucosamine 6-phosphate. L-Glutamine + D-Fructose 6-phosphate <=> L-Glutamate + D-Glucosamine 6-phosphate (R00768, EC 2.6.1.16). Catalysed by glutamine---fructose-6-phosphate transaminase (isomerizing): M973_02830, M973_06515.
Step 2: D-Glucosamine 6-phosphate <=> alpha-D-Glucosamine 1-phosphate. alpha-D-Glucosamine 1-phosphate <=> D-Glucosamine 6-phosphate (R02060, EC 5.4.2.10). Catalysed by phosphoglucosamine mutase: glmM (M973_09550).
Step 3: alpha-D-Glucosamine 1-phosphate <=> N-Acetyl-alpha-D-glucosamine 1-phosphate. Acetyl-CoA + alpha-D-Glucosamine 1-phosphate <=> CoA + N-Acetyl-alpha-D-glucosamine 1-phosphate (R05332, EC 2.3.1.157). Catalysed by bifunctional UDP-N-acetylglucosamine pyrophosphorylase / glucosamine-1-phosphate N-acetyltransferase: glmU (M973_02825).
Step 4: N-Acetyl-alpha-D-glucosamine 1-phosphate <=> UDP-N-acetyl-alpha-D-glucosamine. UTP + N-Acetyl-alpha-D-glucosamine 1-phosphate <=> Diphosphate + UDP-N-acetyl-alpha-D-glucosamine (R00416, EC 2.7.7.23). Catalysed by bifunctional UDP-N-acetylglucosamine pyrophosphorylase / glucosamine-1-phosphate N-acetyltransferase: glmU.
Step 5: UDP-N-acetyl-alpha-D-glucosamine <=> UDP-N-acetyl-3-(1-carboxyvinyl)-D-glucosamine. Phosphoenolpyruvate + UDP-N-acetyl-alpha-D-glucosamine <=> UDP-N-acetyl-3-(1-carboxyvinyl)-D-glucosamine + Orthophosphate (R00660, EC 2.5.1.7). Catalysed by UDP-N-acetylglucosamine 1-carboxyvinyltransferase: M973_02680.
Step 6: UDP-N-acetyl-3-(1-carboxyvinyl)-D-glucosamine <=> UDP-N-acetylmuramate. UDP-N-acetylmuramate + NAD+ <=> UDP-N-acetyl-3-(1-carboxyvinyl)-D-glucosamine + NADH + H+ (R03191, EC 1.3.1.98). Catalysed by UDP-N-acetylmuramate dehydrogenase: murB (M973_02685). Alternatively: UDP-N-acetylmuramate + NADP+ <=> UDP-N-acetyl-3-(1-carboxyvinyl)-D-glucosamine + NADPH + H+ (R03192, EC 1.3.1.98). Catalysed by UDP-N-acetylmuramate dehydrogenase: murB.

Reaction sequence 9:
Step 1: L-Aspartate <=> 4-Phospho-L-aspartate. ATP + L-Aspartate <=> ADP + 4-Phospho-L-aspartate (R00480, EC 2.7.2.4). Catalysed by bifunctional aspartokinase / homoserine dehydrogenase 1: M973_03110.
Step 2: 4-Phospho-L-aspartate <=> L-Aspartate 4-semialdehyde. L-Aspartate 4-semialdehyde + Orthophosphate + NADP+ <=> 4-Phospho-L-aspartate + NADPH + H+ (R02291, EC 1.2.1.11). Catalysed by aspartate-semialdehyde dehydrogenase: M973_03105.
Step 3: L-Aspartate 4-semialdehyde <=> L-Homoserine. L-Homoserine + NAD+ <=> L-Aspartate 4-semialdehyde + NADH + H+ (R01773, EC 1.1.1.3). Catalysed by bifunctional aspartokinase / homoserine dehydrogenase 1: M973_03110. Alternatively: L-Homoserine + NADP+ <=> L-Aspartate 4-semialdehyde + NADPH + H+ (R01775, EC 1.1.1.3). Catalysed by bifunctional aspartokinase / homoserine dehydrogenase 1: M973_03110.
Step 4: L-Homoserine <=> O-Phospho-L-homoserine. ATP + L-Homoserine <=> ADP + O-Phospho-L-homoserine (R01771, EC 2.7.1.39). Catalysed by homoserine kinase: M973_03115.
Step 5: O-Phospho-L-homoserine <=> L-Threonine. O-Phospho-L-homoserine + H2O <=> L-Threonine + Orthophosphate (R01466, EC 4.2.3.1). Catalysed by threonine synthase: M973_03120.

Reaction sequence 10:
Step 1: UDP <=> dUDP. Reaction R02018 (M973_06155, M973_06160), as in step 7 of reaction sequence 5.

This pathway is Metabolic pathways - Francisella orientalis LADL 07-285A.
KEGG pathway fnl01100
Class: Pathway map
